Pathway: Citrate cycle (TCA cycle) - Marinobacter sp. Arc7-DN-1
KEGG pathway mara00020
Organism: Marinobacter sp. Arc7-DN-1 (Prokaryotes > Bacteria > other Gammaproteobacteria > Marinobacter)
The steps and any description are KEGG's general ones. This genome's genes are matched to them by orthology.
Class: Metabolism > Carbohydrate metabolism

Citrate cycle (TCA cycle, Krebs cycle) (module M00009, complete in this genome):
Step 1: Acetyl-CoA + Oxaloacetate <=> Citrate. Citrate + CoA <=> Acetyl-CoA + H2O + Oxaloacetate (R00351, EC 2.3.3.1, 2.3.3.5). Catalysed by citrate synthase: gltA (D0851_00935); 2-methylcitrate synthase: D0851_03265.
Step 2: Citrate <=> Isocitrate. Citrate <=> cis-Aconitate + H2O (R01325, EC 4.2.1.3). Catalysed by aconitate hydratase 2 / 2-methylisocitrate dehydratase: D0851_04205; aconitate hydratase A / 2-methylisocitrate dehydratase: acnA (D0851_11170). Then: Isocitrate <=> cis-Aconitate + H2O (R01900, EC 4.2.1.3). Catalysed by aconitate hydratase 2 / 2-methylisocitrate dehydratase: D0851_04205; aconitate hydratase A / 2-methylisocitrate dehydratase: acnA. Alternatively: Citrate <=> Isocitrate (R01324, EC 4.2.1.3). Catalysed by aconitate hydratase 2 / 2-methylisocitrate dehydratase: D0851_04205; aconitate hydratase A / 2-methylisocitrate dehydratase: acnA.
Step 3: Isocitrate => 2-Oxoglutarate. Isocitrate + NADP+ <=> Oxalosuccinate + NADPH + H+ (R01899, EC 1.1.1.42). Catalysed by isocitrate dehydrogenase: D0851_12115. Then: Oxalosuccinate <=> 2-Oxoglutarate + CO2 (R00268, EC 1.1.1.42). Catalysed by isocitrate dehydrogenase: D0851_12115. Alternatively: Isocitrate + NADP+ <=> 2-Oxoglutarate + CO2 + NADPH + H+ (R00267, EC 1.1.1.42). Catalysed by isocitrate dehydrogenase: D0851_12115.
Step 4: 2-Oxoglutarate + Enzyme N6-(lipoyl)lysine => [Dihydrolipoyllysine-residue succinyltransferase] S-succinyldihydrolipoyllysine. 2-Oxoglutarate + Thiamin diphosphate <=> 3-Carboxy-1-hydroxypropyl-ThPP + CO2 (R00621, EC 1.2.4.2). Catalysed by 2-oxoglutarate dehydrogenase E1 component: D0851_00960. Then: 3-Carboxy-1-hydroxypropyl-ThPP + Enzyme N6-(lipoyl)lysine <=> [Dihydrolipoyllysine-residue succinyltransferase] S-succinyldihydrolipoyllysine + Thiamin diphosphate (R03316, EC 1.2.4.2). Catalysed by 2-oxoglutarate dehydrogenase E1 component: D0851_00960. Alternatively: 2-Oxoglutarate + Enzyme N6-(lipoyl)lysine <=> [Dihydrolipoyllysine-residue succinyltransferase] S-succinyldihydrolipoyllysine + CO2 (R01700, EC 1.2.4.2). Catalysed by 2-oxoglutarate dehydrogenase E1 component: D0851_00960.
Step 5: [Dihydrolipoyllysine-residue succinyltransferase] S-succinyldihydrolipoyllysine <=> Succinyl-CoA + Enzyme N6-(dihydrolipoyl)lysine. Succinyl-CoA + Enzyme N6-(dihydrolipoyl)lysine <=> CoA + [Dihydrolipoyllysine-residue succinyltransferase] S-succinyldihydrolipoyllysine (R02570, EC 2.3.1.61). Catalysed by 2-oxoglutarate dehydrogenase E2 component (dihydrolipoamide succinyltransferase): D0851_00965.
Step 6: Enzyme N6-(dihydrolipoyl)lysine <=> Enzyme N6-(lipoyl)lysine. Enzyme N6-(dihydrolipoyl)lysine + NAD+ <=> Enzyme N6-(lipoyl)lysine + NADH + H+ (R07618, EC 1.8.1.4). Catalysed by dihydrolipoyl dehydrogenase: lpdA (D0851_00970), D0851_10290.
Step 7: Succinyl-CoA <=> Succinate. ATP + Succinate + CoA <=> ADP + Orthophosphate + Succinyl-CoA (R00405, EC 6.2.1.5). Catalysed by succinyl-CoA synthetase alpha subunit: D0851_00980; succinyl-CoA synthetase beta subunit: D0851_00975.
Step 8: Succinate <=> Fumarate. Quinone + Succinate <=> Hydroquinone + Fumarate (R02164, EC 1.3.5.1). Catalysed by succinate dehydrogenase flavoprotein subunit: D0851_00950; succinate dehydrogenase iron-sulfur subunit: D0851_00955, D0851_08280; succinate dehydrogenase cytochrome b subunit: sdhC (D0851_00940); succinate dehydrogenase membrane anchor subunit: sdhD (D0851_00945).
Step 9: Fumarate <=> (S)-Malate. (S)-Malate <=> Fumarate + H2O (R01082, EC 4.2.1.2). Catalysed by fumarate hydratase, class I: D0851_19115; fumarate hydratase, class II: D0851_09740.
Step 10: (S)-Malate => Oxaloacetate. (S)-Malate + Quinone <=> Oxaloacetate + Hydroquinone (R00361, EC 1.1.5.4). Catalysed by malate dehydrogenase (quinone): D0851_01495, mqo (D0851_09700).

Pyruvate oxidation, pyruvate => acetyl-CoA (module M00307, complete in this genome):
Step 1: Pyruvate + Thiamin diphosphate => 2-(alpha-Hydroxyethyl)thiamine diphosphate. Pyruvate + Thiamin diphosphate <=> 2-(alpha-Hydroxyethyl)thiamine diphosphate + CO2 (R00014, EC 1.2.4.1). Catalysed by pyruvate dehydrogenase E1 component: aceE (D0851_09225).
Step 2: 2-(alpha-Hydroxyethyl)thiamine diphosphate + Enzyme N6-(lipoyl)lysine <=> [Dihydrolipoyllysine-residue acetyltransferase] S-acetyldihydrolipoyllysine + Thiamin diphosphate (R03270, EC 1.2.4.1). Catalysed by pyruvate dehydrogenase E1 component: aceE.
Step 3: [Dihydrolipoyllysine-residue acetyltransferase] S-acetyldihydrolipoyllysine <=> Acetyl-CoA + Enzyme N6-(dihydrolipoyl)lysine. Acetyl-CoA + Enzyme N6-(dihydrolipoyl)lysine <=> CoA + [Dihydrolipoyllysine-residue acetyltransferase] S-acetyldihydrolipoyllysine (R02569, EC 2.3.1.12). Catalysed by pyruvate dehydrogenase E2 component (dihydrolipoyllysine-residue acetyltransferase): aceF (D0851_09220).
- Alternative to steps 1-3: Pyruvate => Acetyl-CoA. Pyruvate + CoA + NAD+ <=> Acetyl-CoA + CO2 + NADH + H+ (R00209, EC 1.2.1.104). Catalysed by pyruvate dehydrogenase E1 component: aceE; dihydrolipoyl dehydrogenase: lpdA, D0851_10290; pyruvate dehydrogenase E2 component (dihydrolipoyllysine-residue acetyltransferase): aceF. Alternatively: 2 Reduced ferredoxin + Acetyl-CoA + CO2 + 2 H+ <=> 2 Oxidized ferredoxin + Pyruvate + CoA (R01196, EC 1.2.7.1). Catalysed by pyruvate-ferredoxin/flavodoxin oxidoreductase: nifJ (D0851_10950), nifJ (D0851_18405). Alternatively: Pyruvate + CoA + Oxidized flavodoxin <=> Acetyl-CoA + CO2 + Reduced flavodoxin (R10866, EC 1.2.8.1). Catalysed by pyruvate-ferredoxin/flavodoxin oxidoreductase: nifJ.
Step 4: Enzyme N6-(dihydrolipoyl)lysine <=> Enzyme N6-(lipoyl)lysine. Reaction R07618 (lpdA, D0851_10290), as in step 6 of module M00009.

Further reactions:
- Oxaloacetate => Phosphoenolpyruvate. ATP + Oxaloacetate <=> ADP + Phosphoenolpyruvate + CO2 (R00341, EC 4.1.1.49). Catalysed by phosphoenolpyruvate carboxykinase (ATP): D0851_13300.
- Pyruvate => Oxaloacetate. ATP + Pyruvate + HCO3- <=> ADP + Orthophosphate + Oxaloacetate (R00344, EC 6.4.1.1). Catalysed by pyruvate carboxylase subunit A: D0851_13690; pyruvate carboxylase subunit B: oadA (D0851_13695).

Modules complete in this genome:
- Citrate cycle, first carbon oxidation, oxaloacetate => 2-oxoglutarate (M00010)
- Citrate cycle, second carbon oxidation, 2-oxoglutarate => oxaloacetate (M00011)
- Citrate cycle (TCA cycle, Krebs cycle) (M00009)
- Pyruvate oxidation, pyruvate => acetyl-CoA (M00307)
- Methylcitrate cycle (M00982)
